One subsystem of Achromobacter xylosoxidans GCA_013282255.1 (cristalzucsd/Achromobacter_xylosoxidans), a genome-scale metabolic model of Achromobacter xylosoxidans: 14 reactions and 18 genes.
The model file names no subsystems; reactions are grouped by the subsystem or pathway that their identifiers have in BiGG, VMH, KEGG or MetaCyc, so a group may be only a fragment of its pathway.

- Alpha-D-Ribose 5-phosphate + ATP ⇌ H+ + 5-Phospho-alpha-D-ribose 1-diphosphate + AMP in the cytoplasm. Phosphoribosylpyrophosphate synthetase (EC 2.7.6.1), encoded by G_QKI74935__46__1 [QKI74935.1]. MetaNetX MNXR103215.
- ATP + 5-Phospho-alpha-D-ribose 1-diphosphate → 1-(5-Phosphoribosyl)-ATP + Diphosphate in the cytoplasm. ATP phosphoribosyltransferase (EC 2.4.2.17), encoded by G_QKI75898__46__1 [QKI75898.1] and G_QKI77583__46__1 [QKI77583.1]. Rhea 18476, 18475; KEGG R01071; MetaNetX MNXR96132.
- 1-(5-Phosphoribosyl)-ATP + H2O → 1-(5-Phosphoribosyl)-AMP + H+ + Diphosphate in the cytoplasm. Phosphoribosyl-ATP pyrophosphatase (EC 3.6.1.31), encoded by G_QKI75890__46__1 [QKI75890.1]. Rhea 22829, 22828; KEGG R04035; MetaNetX MNXR103155.
- 1-(5-Phosphoribosyl)-AMP + H2O → 1-(5-Phosphoribosyl)-5-[(5-phosphoribosylamino)methylideneamino]imidazole-4-carboxamide in the cytoplasm. Phosphoribosyl-AMP cyclohydrolase (EC 3.5.4.19), encoded by G_QKI75891__46__1 [QKI75891.1]. Rhea 20049, 20050; KEGG R04037; MetaNetX MNXR103154.
- 1-(5-Phosphoribosyl)-5-[(5-phosphoribosylamino)methylideneamino]imidazole-4-carboxamide ⇌ 5-[(5-phospho-1-deoxyribulos-1-ylamino)methylideneamino]-1-(5-phosphoribosyl)imidazole-4-carboxamide in the cytoplasm. 1-(5-phosphoribosyl)-5-[(5-phosphoribosylamino)methylideneamino)imidazole-4-carboxamide isomerase (EC 5.3.1.16), encoded by G_QKI75893__46__1 [QKI75893.1]. Rhea 15471, 15472; KEGG R04640; MetaNetX MNXR103169.
- L-Glutamine + 5-[(5-phospho-1-deoxyribulos-1-ylamino)methylideneamino]-1-(5-phosphoribosyl)imidazole-4-carboxamide → H+ + 5-Amino-1-(5-Phospho-D-ribosyl)imidazole-4-carboxamide + D-erythro-1-(Imidazol-4-yl)glycerol 3-phosphate + L-Glutamate in the cytoplasm. Imidazole-glycerol-3-phosphate synthase (EC 4.1.3.-, 2.4.2.-), encoded by G_QKI75894__46__1 [QKI75894.1] and G_QKI75892__46__1 [QKI75892.1]. Rhea 24796, 24794; KEGG R04558; MetaNetX MNXR100811.
- D-erythro-1-(Imidazol-4-yl)glycerol 3-phosphate → 3-(Imidazol-4-yl)-2-oxopropyl phosphate + H2O in the cytoplasm. Imidazoleglycerol-phosphate dehydratase (EC 4.2.1.19), encoded by G_QKI75895__46__1 [QKI75895.1]. Rhea 11041, 11043; KEGG R03457; MetaNetX MNXR100813.
- L-Glutamate + 3-(Imidazol-4-yl)-2-oxopropyl phosphate → 2-Oxoglutarate + L-Histidinol phosphate in the cytoplasm. Histidinol-phosphate transaminase (EC 2.6.1.9), encoded by G_QKI75896__46__1 [QKI75896.1] or G_QKI77578__46__1 [QKI77578.1]. Rhea 23747, 23745; KEGG R03243; MetaNetX MNXR95852.
- L-Histidinol phosphate + H2O → Phosphate + L-Histidinol in the cytoplasm. Histidinol-phosphatase (EC 3.1.3.15), encoded by G_QKI76567__46__1 [QKI76567.1] or G_QKI75660__46__1 [QKI75660.1]. Rhea 14466, 14467; KEGG R03013; MetaNetX MNXR100642.
- 2 NAD+ + H2O + L-Histidinol → 3 H+ + L-Histidine + 2 NADH in the cytoplasm. Histidinol dehydrogenase (EC 1.1.1.23), encoded by G_QKI75897__46__1 [QKI75897.1]. Rhea 20641, 20642; KEGG R01158; MetaNetX MNXR100587.
- L-Histidine → Ammonium + Urocanate in the cytoplasm. Histidase r (EC 4.3.1.3), encoded by G_QKI75994__46__1 [QKI75994.1].
- H2O + Urocanate → 4-Imidazolone-5-propanoate in the cytoplasm. Urocanase (EC 4.2.1.49), encoded by G_QKI75992__46__1 [QKI75992.1].
- H2O + 4-Imidazolone-5-propanoate → N-Formimino-L-glutamate in the cytoplasm. 4 Imidazolone 5 propanoate propionase, encoded by G_QKI75995__46__1 [QKI75995.1].
- H2O + N-Formimino-L-glutamate → L-Glutamate + Formamide in the cytoplasm. N Formimino L glutamate formiminohydrolase, encoded by G_QKI78062__46__1 [QKI78062.1].

Subsystem: Histidine metabolism